Cardiolipin Biosynthesis CL(14:0/20:4(5Z,8Z,11Z,14Z)/16:0/14:0) (SMP0276456)

Organism: Mus musculus
Category: Metabolite Pathway / Metabolic

Reactions among these elements
1. Dihydroxyacetone phosphate + NADH => Glycerol 3-phosphate + NAD; catalyst: Glycerol-3-phosphate dehydrogenase [NAD(+)], cytoplasmic (Gpd1)
2. CDP-DG(14:0/20:4(5Z,8Z,11Z,14Z)) + Glycerol 3-phosphate => PGP(14:0/20:4(5Z,8Z,11Z,14Z)) + Cytidine monophosphate; catalyst: CDP-diacylglycerol--glycerol-3-phosphate 3-phosphatidyltransferase, mitochondrial
3. Tetradecanoyl-CoA  + Glycerol 3-phosphate => Coenzyme A + LysoPA(14:0/0:0); catalyst: Glycerol-3-phosphate acyltransferase (Gpam), glycerol-3-phosphate acyltransferase
4. LysoPA(14:0/0:0) + Arachidonyl-CoA => Coenzyme A + PA(14:0/20:4(5Z,8Z,11Z,14Z)); catalyst: 1-Acyl-sn-glycerol-3-phosphate acyltransferase epsilon

Proteins
Glycerol-3-phosphate dehydrogenase [NAD(+)], cytoplasmic (Gpd1, P13707); Glycerol-3-phosphate dehydrogenase [NAD(+)], cytoplasmic (Gpd1, Q5DTS5); 1-Acyl-sn-glycerol-3-phosphate acyltransferase epsilon (Agpat5, Q9D1E8); 1-acyl-sn-glycerol-3-phosphate acyltransferase epsilon (Agpat5, Q8CGN6); Phosphatidate cytidylyltransferase 2 (Cds2, Q99L43); Phosphatidate cytidylyltransferase 2 (Cds2, Q6NSU1); CDP-diacylglycerol--glycerol-3-phosphate 3-phosphatidyltransferase, mitochondrial (Pgs1, Q8BHF7); CDP-diacylglycerol--glycerol-3-phosphate 3-phosphatidyltransferase, mitochondrial (Pgs1, Q8R4R7); Phosphatidylglycerophosphatase and protein-tyrosine phosphatase 1 (Ptpmt1, Q66GT5); Phosphatidylglycerophosphatase and protein-tyrosine phosphatase 1 (Ptpmt1, Q9D622); Glycerol-3-phosphate acyltransferase; Cardiolipin synthase

Genes in the diagram
Gpam, Crls1

Metabolites
Arachidonyl-CoA; CDP-DG(14:0/20:4(5Z,8Z,11Z,14Z)); CDP-DG(16:0/14:0); Coenzyme A; Cytidine monophosphate; Cytidine triphosphate; Dihydroxyacetone phosphate; Glycerol 3-phosphate; Hydrogen Ion; LysoPA(14:0/0:0); NAD; NADH; PA(14:0/20:4(5Z,8Z,11Z,14Z)); PG(16:0/16:0); PGP(14:0/20:4(5Z,8Z,11Z,14Z)); Phosphate; Pyrophosphate; Tetradecanoyl-CoA ; Water

Summary
Cardiolipin (CL) is an important component of the inner mitochondrial membrane where it constitutes about 20% of the total lipid composition. It is essential for the optimal function of numerous enzymes that are involved in mitochondrial energy metabolism (Wikipedia). Cardiolipin biosynthesis occurs mainly in the mitochondria, but there also exists an alternative synthesis route for CDP-diacylglycerol that takes place in the endoplasmic reticulum. This second route may supplement this pathway. All membrane-localized enzymes are coloured dark green in the image. First, dihydroxyacetone phosphate (or glycerone phosphate) from glycolysis is used by the cytosolic enzyme glycerol-3-phosphate dehydrogenase [NAD(+)] to synthesize sn-glycerol 3-phosphate. Second, the mitochondrial outer membrane enzyme glycerol-3-phosphate acyltransferase esterifies an acyl-group to the sn-1 position of sn-glycerol 3-phosphate to form 1-acyl-sn-glycerol 3-phosphate (lysophosphatidic acid or LPA). Third, the enzyme 1-acyl-sn-glycerol-3-phosphate acyltransferase converts LPA into phosphatidic acid (PA or 1,2-diacyl-sn-glycerol 3-phosphate) by esterifying an acyl-group to the sn-2 position of the glycerol backbone. PA is then transferred to the inner mitochondrial membrane to continue cardiolipin synthesis. Fourth, magnesium-dependent phosphatidate cytidylyltransferase catalyzes the conversion of PA into CDP-diacylglycerol. Fifth, CDP-diacylglycerol--glycerol-3-phosphate 3-phosphatidyltransferase synthesizes phosphatidylglycerophosphate (PGP). Sixth, phosphatidylglycerophosphatase and protein-tyrosine phosphatase dephosphorylates PGP to form phosphatidylglycerol (PG). Last, cardiolipin synthase catalyzes the synthesis of cardiolipin by transferring a phosphatidyl group from a second CDP-diacylglycerol to PG. It requires a divalent metal cation cofactor.

References
PMID 3027100, PMID 3755721, PMID 3015943, PMID 1721057, PMID 16682971, PMID 16141072